Pathway: Glycine, serine and threonine metabolism - Wolbachia endosymbiont of Frankliniella intonsa
KEGG pathway wend00260
Organism: Wolbachia endosymbiont of Frankliniella intonsa (Prokaryotes > Bacteria > Alphaproteobacteria > Wolbachia)
Genes are placed on KEGG's reference pathway by orthology. The organism may not use every step.
Class: Metabolism > Amino acid metabolism

Serine is derived from 3-phospho-D-glycerate, an intermediate of glycolysis, and glycine is derived from serine. Threonine is an essential amino acid, which animals cannot synthesize. In bacteria and plants, threonine is derived from aspartate.

## Reactions
L-Aspartate => 4-Phospho-L-aspartate. ATP + L-Aspartate <=> ADP + 4-Phospho-L-aspartate (R00480, EC 2.7.2.4). Catalysed by aspartate kinase: M3L71_07125.
4-Phospho-L-aspartate => L-Aspartate 4-semialdehyde. L-Aspartate 4-semialdehyde + Orthophosphate + NADP+ <=> 4-Phospho-L-aspartate + NADPH + H+ (R02291, EC 1.2.1.11). Catalysed by aspartate-semialdehyde dehydrogenase: M3L71_00385.
Glycine <=> L-Serine. 5,10-Methylenetetrahydrofolate + Glycine + H2O <=> Tetrahydrofolate + L-Serine (R00945, EC 2.1.2.1). Catalysed by glycine hydroxymethyltransferase: M3L71_00455.
Dihydrolipoylprotein => Lipoylprotein. Dihydrolipoylprotein + NAD+ <=> Lipoylprotein + NADH + H+ (R03815, EC 1.8.1.4). Catalysed by dihydrolipoyl dehydrogenase: lpdA (M3L71_05925), lpdA (M3L71_07090).
Glycine => 5-Aminolevulinate. Succinyl-CoA + Glycine <=> 5-Aminolevulinate + CoA + CO2 (R00830, EC 2.3.1.37). Catalysed by 5-aminolevulinate synthase: hemA (M3L71_01005), hemA (M3L71_07950).
L-Serine => Phosphatidylserine. CDP-diacylglycerol + L-Serine <=> CMP + Phosphatidylserine (R01800, EC 2.7.8.8). Catalysed by CDP-diacylglycerol---serine O-phosphatidyltransferase: M3L71_07450.
2-Phospho-D-glycerate <=> 3-Phospho-D-glycerate (R01518, EC 5.4.2.12). Catalysed by 2,3-bisphosphoglycerate-independent phosphoglycerate mutase: gpmI (M3L71_02835).
